One subsystem of 1496.3066.PATRIC.KEGGprot.bhi (csbl/cdifficile_diet_interactions), a genome-scale metabolic model of an organism or community that the file does not name: 6 reactions and 7 genes.
The model file names no subsystems; reactions are grouped by the subsystem or pathway that their identifiers have in BiGG, VMH, KEGG or MetaCyc, so a group may be only a fragment of its pathway.
The model names genes by KEGG entries, such as pfu:PF0075. These are probably homologs, not this organism's own genes.

1. 3,4-Dihydroxyphenylglycolaldehyde Reductase, EC 1.1.1.1
   3,4-Dihydroxymandelaldehyde + NADH + H+ ⇌ 3,4-Dihydroxyphenylethyleneglycol + NAD  (cytosol)
   Genes: pfu:PF0075 or toc:Toce_0214 or cdf:CD630_03340 or pdc:CDIF630_03291 or pdc:CDIF630_03250

2. 3-Fumarylpyruvate Fumarylhydrolase, EC 3.7.1.-, 3.7.1.20, 3.7.1.5
   3-Fumarylpyruvate + H2O → Pyruvate + H+ + Fumarate  (cytosol)
   Genes: aqt:FN924_17550 or gej:A0V43_04730

3. Homogentisate:oxygen 1,2-oxidoreductase (decyclizing), EC 1.13.11.5
   O2 + Homogentisate → 4-Maleylacetoacetate + H+  (cytosol)

4. 4-Maleylacetoacetate cis-trans-isomerase, EC 5.2.1.2
   4-Maleylacetoacetate ⇌ Fumarylacetoacetate  (cytosol)

5. 4-Fumarylacetoacetate Fumarylhydrolase, EC 3.7.1.2
   Fumarylacetoacetate + H2O → H+ + Fumarate + Acetoacetate  (cytosol)

6. 4-Hydroxyphenylpyruvate:oxygen oxidoreductase (decarboxylating), EC 1.2.3.13
   2 p-hydroxyphenylpyruvate + O2 → 2 4-Hydroxyphenylacetate + 2 CO2  (cytosol)

Genes: pfu:PF0075, toc:Toce_0214, cdf:CD630_03340, pdc:CDIF630_03291, pdc:CDIF630_03250, aqt:FN924_17550, gej:A0V43_04730

Subsystem: Tyrosine metabolism